Cardiolipin Biosynthesis CL(i-13:0/a-17:0/i-17:0/i-19:0) (SMP0056121, PW057039)

Organism: Homo sapiens
Category: Metabolite Pathway / Disease

Description
Cardiolipin (CL) is an important component of the inner mitochondrial membrane where it constitutes about 20% of the total lipid composition. It is essential for the optimal function of numerous enzymes that are involved in mitochondrial energy metabolism. (Wikipedia) Cardiolipin biosynthesis occurs mainly in the mitochondria, but there also exists an alternative synthesis route for CDP-diacylglycerol that takes place in the endoplasmic reticulum. This second route may supplement this pathway. All membrane-localized enzymes are coloured dark green in the image. First, dihydroxyacetone phosphate (or glycerone phosphate) from glycolysis is used by the cytosolic enzyme glycerol-3-phosphate dehydrogenase [NAD(+)] to synthesize sn-glycerol 3-phosphate. Second, the mitochondrial outer membrane enzyme glycerol-3-phosphate acyltransferase esterifies an acyl-group to the sn-1 position of sn-glycerol 3-phosphate to form 1-acyl-sn-glycerol 3-phosphate (lysophosphatidic acid or LPA). Third, the enzyme 1-acyl-sn-glycerol-3-phosphate acyltransferase converts LPA into phosphatidic acid (PA or 1,2-diacyl-sn-glycerol 3-phosphate) by esterifying an acyl-group to the sn-2 position of the glycerol backbone. PA is then transferred to the inner mitochondrial membrane to continue cardiolipin synthesis. Fourth, magnesium-dependent phosphatidate cytidylyltransferase catalyzes the conversion of PA into CDP-diacylglycerol. Fifth, CDP-diacylglycerol--glycerol-3-phosphate 3-phosphatidyltransferase synthesizes phosphatidylglycerophosphate (PGP). Sixth, phosphatidylglycerophosphatase and protein-tyrosine phosphatase dephosphorylates PGP to form phosphatidylglycerol (PG). Last, cardiolipin synthase catalyzes the synthesis of cardiolipin by transferring a phosphatidyl group from a second CDP-diacylglycerol to PG. It requires a divalent metal cation cofactor. Newly synthesized cardiolipins undergo remodeling, a process carried out by the enzyme tafazzin. A mutated tafazzin gene disrupts this post-synthetic remodeling and causes Barth syndrome (BTHS), an X-linked human disease (PMID: 16973164). BTHS patients seem to lack acyl specificity and consequently, many potential cardiolipin species can exist (PMID: 16226238).

Reactions and transport
1. NADH + Dihydroxyacetone phosphate + Hydrogen Ion => NAD + Glycerol 3-phosphate; enzyme: Glycerol-3-phosphate dehydrogenase [NAD(+)], cytoplasmic (GPD1)
2. Isotridecanoyl-CoA + Glycerol 3-phosphate => Coenzyme A + LPA(i-13:0/0:0); enzyme: Glycerol-3-phosphate acyltransferase 1, mitochondrial (GPAM)
3. Anteisoheptadecanoyl-CoA + LPA(i-13:0/0:0) => Coenzyme A + PA(i-13:0/a-17:0); enzyme: 1-acyl-sn-glycerol-3-phosphate acyltransferase epsilon (AGPAT5)
4. Cytidine triphosphate + PA(i-13:0/a-17:0) => CDP-DG(i-13:0/a-17:0) + Pyrophosphate; enzyme: Phosphatidate cytidylyltransferase 2 (CDS2); EC 2.7.7.41
5. CDP-DG(i-13:0/a-17:0) + Glycerol 3-phosphate => Cytidine monophosphate + PGP(i-13:0/a-17:0); enzyme: CDP-diacylglycerol--glycerol-3-phosphate 3-phosphatidyltransferase, mitochondrial (PGS1); EC 2.7.8.5
6. Water + PGP(i-13:0/a-17:0) => PG(i-13:0/a-17:0) + Phosphate; enzyme: Phosphatidylglycerophosphatase and protein-tyrosine phosphatase 1 (PTPMT1)
7. PG(i-13:0/a-17:0) + CDP-DG(i-17:0/i-19:0) => Cytidine monophosphate + CL(i-13:0/a-17:0/i-17:0/i-19:0); enzyme: Cardiolipin synthase (CRLS1)

Linked pathways
Glycolysis via Dihydroxyacetone phosphate

Proteins
Phosphatidate cytidylyltransferase 2 (CDS2, O95674); Cardiolipin synthase (CRLS1, Q9UJA2); CDP-diacylglycerol--glycerol-3-phosphate 3-phosphatidyltransferase, mitochondrial (PGS1, Q32NB8); Glycerol-3-phosphate acyltransferase 1, mitochondrial (GPAM, Q9HCL2); Glycerol-3-phosphate dehydrogenase [NAD(+)], cytoplasmic (GPD1, P21695); Phosphatidylglycerophosphatase and protein-tyrosine phosphatase 1 (PTPMT1, Q8WUK0); 1-acyl-sn-glycerol-3-phosphate acyltransferase epsilon (AGPAT5, Q9NUQ2)

Metabolites
Anteisoheptadecanoyl-CoA; CDP-DG(i-13:0/a-17:0); CDP-DG(i-17:0/i-19:0); CL(i-13:0/a-17:0/i-17:0/i-19:0); Coenzyme A; Cytidine monophosphate; Cytidine triphosphate; Dihydroxyacetone phosphate; Glycerol 3-phosphate; Hydrogen Ion; Isotridecanoyl-CoA; LPA(i-13:0/0:0); NAD; NADH; PA(i-13:0/a-17:0); PG(i-13:0/a-17:0); PGP(i-13:0/a-17:0); Phosphate; Pyrophosphate; Water

References
PMID 16678169, PMID 21173190, PMID 22409430, PMID 18238778, PMID 16460752, PMID 24549054, PMID 7772607, PMID 14702039, PMID 17974005